# Microbial metabolism in diverse environments - Effusibacillus dendaii (part 1 of 2)
KEGG pathway eff01120
Organism: Effusibacillus dendaii (Prokaryotes > Bacteria > Bacilli > Effusibacillus)
The steps and any description are KEGG's general ones. This genome's genes are matched to them by orthology.
Class: Pathway map

Ectoine biosynthesis, aspartate => ectoine (module M00033, complete in this genome):
1. L-Aspartate <=> 4-Phospho-L-aspartate. ATP + L-Aspartate <=> ADP + 4-Phospho-L-aspartate (R00480, EC 2.7.2.4). Catalysed by aspartate kinase: skT53_03070, skT53_34880.
2. 4-Phospho-L-aspartate <=> L-Aspartate 4-semialdehyde. L-Aspartate 4-semialdehyde + Orthophosphate + NADP+ <=> 4-Phospho-L-aspartate + NADPH + H+ (R02291, EC 1.2.1.11). Catalysed by aspartate-semialdehyde dehydrogenase: asd (skT53_03060).
3. L-Aspartate 4-semialdehyde <=> L-2,4-Diaminobutanoate. L-Glutamate + L-Aspartate 4-semialdehyde <=> 2-Oxoglutarate + L-2,4-Diaminobutanoate (R06977, EC 2.6.1.76). Catalysed by diaminobutyrate-2-oxoglutarate transaminase: ectB (skT53_16900).
4. L-2,4-Diaminobutanoate <=> N(gamma)-Acetyldiaminobutyrate. L-2,4-Diaminobutanoate + Acetyl-CoA <=> N(gamma)-Acetyldiaminobutyrate + CoA (R06978, EC 2.3.1.178). Catalysed by L-2,4-diaminobutyric acid acetyltransferase: ectA (skT53_16910).
5. N(gamma)-Acetyldiaminobutyrate <=> Ectoine. N(gamma)-Acetyldiaminobutyrate <=> H2O + Ectoine (R06979, EC 4.2.1.108). Catalysed by L-ectoine synthase: ectC (skT53_16890).

Pentose phosphate pathway, non-oxidative phase, fructose-6P => ribose-5P (module M00007, complete in this genome):
1. D-Fructose 6-phosphate + D-Glyceraldehyde 3-phosphate <=> D-Erythrose 4-phosphate + D-Xylulose 5-phosphate (R01067, EC 2.2.1.1). Catalysed by transketolase: skT53_28800.
2. D-Erythrose 4-phosphate + D-Fructose 6-phosphate <=> Sedoheptulose 7-phosphate + D-Glyceraldehyde 3-phosphate. Sedoheptulose 7-phosphate + D-Glyceraldehyde 3-phosphate <=> D-Erythrose 4-phosphate + D-Fructose 6-phosphate (R08575, EC 2.2.1.2). Catalysed by transaldolase: tal1 (skT53_26300).
3. Sedoheptulose 7-phosphate + D-Glyceraldehyde 3-phosphate <=> D-Ribose 5-phosphate + D-Xylulose 5-phosphate (R01641, EC 2.2.1.1). Catalysed by transketolase: skT53_28800.
4. D-Xylulose 5-phosphate <=> D-Ribulose 5-phosphate. D-Ribulose 5-phosphate <=> D-Xylulose 5-phosphate (R01529, EC 5.1.3.1). Catalysed by ribulose-phosphate 3-epimerase: rpe (skT53_01150).
5. D-Ribulose 5-phosphate <=> D-Ribose 5-phosphate. D-Ribose 5-phosphate <=> D-Ribulose 5-phosphate (R01056, EC 5.3.1.6). Catalysed by ribose 5-phosphate isomerase B: skT53_26520.

Formaldehyde assimilation, ribulose monophosphate pathway (module M00345, complete in this genome):
1. D-Ribulose 5-phosphate + Formaldehyde <=> D-arabino-Hex-3-ulose 6-phosphate (R05338, EC 4.1.2.43). Catalysed by 3-hexulose-6-phosphate synthase: hxlA (skT53_30650).
2. D-arabino-Hex-3-ulose 6-phosphate <=> D-Fructose 6-phosphate (R05339, EC 5.3.1.27). Catalysed by 6-phospho-3-hexuloisomerase: hxlB (skT53_30640).
3. D-Fructose 6-phosphate <=> D-Fructose 1,6-bisphosphate. ATP + D-Fructose 6-phosphate <=> ADP + D-Fructose 1,6-bisphosphate (R00756, EC 2.7.1.11). Catalysed by 6-phosphofructokinase 1: pfkA (skT53_30070).
4. D-Fructose 1,6-bisphosphate <=> D-Glyceraldehyde 3-phosphate. D-Fructose 1,6-bisphosphate <=> Glycerone phosphate + D-Glyceraldehyde 3-phosphate (R01068, EC 4.1.2.13). Catalysed by fructose-bisphosphate aldolase, class II: skT53_26290.

Assimilatory sulfate reduction, sulfate => H2S (module M00176, complete in this genome):
1. Sulfate <=> Adenylyl sulfate. ATP + Sulfate <=> Diphosphate + Adenylyl sulfate (R00529, EC 2.7.7.4). Catalysed by sulfate adenylyltransferase: sat_1 (skT53_22750), sat_2 (skT53_34290).
2. Adenylyl sulfate <=> 3'-Phosphoadenylyl sulfate. ATP + Adenylyl sulfate <=> ADP + 3'-Phosphoadenylyl sulfate (R00509, EC 2.7.1.25). Catalysed by adenylylsulfate kinase: yisZ (skT53_34300).
3. 3'-Phosphoadenylyl sulfate <=> Sulfite. Thioredoxin + 3'-Phosphoadenylyl sulfate <=> Thioredoxin disulfide + Sulfite + Adenosine 3',5'-bisphosphate (R02021, EC 1.8.4.8). Catalysed by phosphoadenosine phosphosulfate reductase: cysH (skT53_22770), yitB (skT53_34280).
4. Sulfite <=> Hydrogen sulfide. Hydrogen sulfide + 3 NADP+ + 3 H2O <=> Sulfite + 3 NADPH + 3 H+ (R00858, EC 1.8.1.2). Catalysed by sulfite reductase (NADPH) flavoprotein alpha-component: cysJ (skT53_31450); sulfite reductase (NADPH) hemoprotein beta-component: cysI (skT53_31460).

Assimilatory nitrate reduction, nitrate => ammonia (module M00531, complete in this genome):
1. Nitrate <=> Nitrite. Nitrite + Acceptor + H2O <=> Nitrate + Reduced acceptor (R00798, EC 1.7.99.-). Catalysed by nitrate reductase / nitrite oxidoreductase, alpha subunit: skT53_01680, skT53_01690; nitrate reductase / nitrite oxidoreductase, beta subunit: narH (skT53_01700); assimilatory nitrate reductase catalytic subunit: nasC (skT53_01760); nitrate reductase gamma subunit: skT53_01720.
2. Nitrite <=> Ammonia. Ammonia + 2 H2O + 6 Oxidized ferredoxin <=> Nitrite + 6 Reduced ferredoxin + 6 H+ (R00790, EC 1.7.7.1). Catalysed by ferredoxin-nitrite reductase: skT53_34240. Alternatively: Ammonia + 3 NAD+ + 2 H2O <=> Nitrite + 3 NADH + 3 H+ (R00787, EC 1.7.1.4). Catalysed by nitrite reductase [NAD(P)H] small subunit: nasE (skT53_01780); nitrite reductase [NAD(P)H] large subunit: nasD (skT53_01770). Alternatively: Ammonia + 3 NADP+ + 2 H2O <=> Nitrite + 3 NADPH + 3 H+ (R00789, EC 1.7.1.4). Catalysed by nitrite reductase [NAD(P)H] small subunit: nasE; nitrite reductase [NAD(P)H] large subunit: nasD.

CAM (Crassulacean acid metabolism), dark (module M00168, complete in this genome):
1. Phosphoenolpyruvate + CO2 <=> Oxaloacetate. Orthophosphate + Oxaloacetate <=> H2O + Phosphoenolpyruvate + CO2 (R00345, EC 4.1.1.31). Catalysed by phosphoenolpyruvate carboxylase: ppc (skT53_03740).
2. Oxaloacetate <=> (S)-Malate. (S)-Malate + NAD+ <=> Oxaloacetate + NADH + H+ (R00342, EC 1.1.1.37). Catalysed by malate dehydrogenase: mdh (skT53_30120).

Reductive pentose phosphate cycle (Calvin cycle) (module M00165, partly present):
1. CO2 + D-Ribulose 1,5-bisphosphate <=> 3-Phospho-D-glycerate. Reaction R00024. No gene is listed for this step.
2. 3-Phospho-D-glycerate <=> 3-Phospho-D-glyceroyl phosphate. ATP + 3-Phospho-D-glycerate <=> ADP + 3-Phospho-D-glyceroyl phosphate (R01512, EC 2.7.2.3). Catalysed by phosphoglycerate kinase: pgk (skT53_19290).
3. 3-Phospho-D-glyceroyl phosphate <=> D-Glyceraldehyde 3-phosphate. D-Glyceraldehyde 3-phosphate + Orthophosphate + NAD+ <=> 3-Phospho-D-glyceroyl phosphate + NADH + H+ (R01061, EC 1.2.1.12, 1.2.1.59). Catalysed by glyceraldehyde 3-phosphate dehydrogenase (phosphorylating): gapA (skT53_19300); glyceraldehyde-3-phosphate dehydrogenase (NAD(P)+) (phosphorylating): gapB (skT53_11600). Alternatively: D-Glyceraldehyde 3-phosphate + Orthophosphate + NADP+ <=> 3-Phospho-D-glyceroyl phosphate + NADPH + H+ (R01063, EC 1.2.1.59). Catalysed by glyceraldehyde-3-phosphate dehydrogenase (NAD(P)+) (phosphorylating): gapB.
4. D-Glyceraldehyde 3-phosphate <=> Glycerone phosphate (R01015, EC 5.3.1.1). Catalysed by triosephosphate isomerase (TIM): tpiA (skT53_19280).
5. D-Glyceraldehyde 3-phosphate + Glycerone phosphate <=> D-Fructose 1,6-bisphosphate. Reaction R01068 (skT53_26290), as in step 4 of module M00345.
6. D-Fructose 1,6-bisphosphate <=> D-Fructose 6-phosphate. D-Fructose 1,6-bisphosphate + H2O <=> D-Fructose 6-phosphate + Orthophosphate (R00762, EC 3.1.3.11). Catalysed by fructose-1,6-bisphosphatase II: fbp (skT53_26360).
7. D-Fructose 6-phosphate + D-Glyceraldehyde 3-phosphate <=> D-Erythrose 4-phosphate + D-Xylulose 5-phosphate. Reaction R01067 (skT53_28800), as in step 1 of module M00007.
8. D-Erythrose 4-phosphate + Glycerone phosphate <=> Sedoheptulose 1,7-bisphosphate. Sedoheptulose 1,7-bisphosphate <=> Glycerone phosphate + D-Erythrose 4-phosphate (R01829, EC 4.1.2.13). Catalysed by fructose-bisphosphate aldolase, class II: skT53_26290.
9. From the product of step 7: D-Erythrose 4-phosphate + D-Fructose 6-phosphate <=> Sedoheptulose 7-phosphate + D-Glyceraldehyde 3-phosphate. Reaction R08575 (tal1), as in step 2 of module M00007.
10. From the product of step 8: Sedoheptulose 1,7-bisphosphate <=> Sedoheptulose 7-phosphate. Reaction R01845. No gene is listed for this step.
11. Sedoheptulose 7-phosphate + D-Glyceraldehyde 3-phosphate <=> D-Ribose 5-phosphate + D-Xylulose 5-phosphate. Reaction R01641 (skT53_28800), as in step 3 of module M00007.
12. D-Ribose 5-phosphate <=> D-Ribulose 5-phosphate. Reaction R01056 (skT53_26520), as in step 5 of module M00007.
13. From the product of step 11: D-Xylulose 5-phosphate <=> D-Ribulose 5-phosphate. Reaction R01529 (rpe), as in step 4 of module M00007.
14. D-Ribulose 5-phosphate <=> D-Ribulose 1,5-bisphosphate. Reaction R01523. No gene is listed for this step.

Pentose phosphate pathway (Pentose phosphate cycle) (module M00004, partly present):
1. beta-D-Glucose 6-phosphate <=> D-Glucono-1,5-lactone 6-phosphate. beta-D-Glucose 6-phosphate + NADP+ <=> D-Glucono-1,5-lactone 6-phosphate + NADPH + H+ (R02736, EC 1.1.1.363, 1.1.1.49). Catalysed by glucose-6-phosphate 1-dehydrogenase: zwf (skT53_30670). Alternatively: beta-D-Glucose 6-phosphate + NAD+ <=> D-Glucono-1,5-lactone 6-phosphate + NADH + H+ (R10907, EC 1.1.1.363). Catalysed by glucose-6-phosphate 1-dehydrogenase: zwf.
2. D-Glucono-1,5-lactone 6-phosphate <=> 6-Phospho-D-gluconate. Reaction R02035. No gene is listed for this step.
3. 6-Phospho-D-gluconate <=> D-Ribulose 5-phosphate. 6-Phospho-D-gluconate + NADP+ <=> D-Ribulose 5-phosphate + CO2 + NADPH + H+ (R01528, EC 1.1.1.44). Catalysed by 6-phosphogluconate dehydrogenase: skT53_30690. Alternatively: 6-Phospho-D-gluconate + NAD+ <=> D-Ribulose 5-phosphate + CO2 + NADH + H+ (R10221, EC 1.1.1.343). Catalysed by 6-phosphogluconate dehydrogenase: skT53_30690.
4. D-Ribulose 5-phosphate <=> D-Xylulose 5-phosphate. Reaction R01529 (rpe), as in step 4 of module M00007.
5. From the product of step 3: D-Ribulose 5-phosphate <=> D-Ribose 5-phosphate. Reaction R01056 (skT53_26520), as in step 5 of module M00007.
6. D-Ribose 5-phosphate + D-Xylulose 5-phosphate <=> Sedoheptulose 7-phosphate + D-Glyceraldehyde 3-phosphate. Reaction R01641 (skT53_28800), as in step 3 of module M00007.
7. Sedoheptulose 7-phosphate + D-Glyceraldehyde 3-phosphate <=> D-Erythrose 4-phosphate + D-Fructose 6-phosphate. Reaction R08575 (tal1), as in step 2 of module M00007.
8. D-Erythrose 4-phosphate + D-Xylulose 5-phosphate <=> D-Fructose 6-phosphate + D-Glyceraldehyde 3-phosphate. Reaction R01067 (skT53_28800), as in step 1 of module M00007.
9. D-Fructose 6-phosphate <=> alpha-D-Glucose 6-phosphate. alpha-D-Glucose 6-phosphate <=> D-Fructose 6-phosphate (R13199, EC 5.3.1.9). Catalysed by glucose-6-phosphate isomerase: pgi_1 (skT53_17820), pgi_2 (skT53_30700).
10. alpha-D-Glucose 6-phosphate <=> beta-D-Glucose 6-phosphate (R02739, EC 5.3.1.9). Catalysed by glucose-6-phosphate isomerase: pgi_1, pgi_2.

Reductive citrate cycle (Arnon-Buchanan cycle) (module M00173, partly present):
1. Acetyl-CoA <=> Pyruvate. 2 Reduced ferredoxin + Acetyl-CoA + CO2 + 2 H+ <=> 2 Oxidized ferredoxin + Pyruvate + CoA (R01196, EC 1.2.7.11). Catalysed by 2-oxoglutarate/2-oxoacid ferredoxin oxidoreductase subunit alpha: skT53_14120; 2-oxoglutarate/2-oxoacid ferredoxin oxidoreductase subunit beta: skT53_14130.
2. Pyruvate <=> Phosphoenolpyruvate. ATP + Pyruvate + Orthophosphate <=> AMP + Phosphoenolpyruvate + Diphosphate (R00206, EC 2.7.9.1). Catalysed by pyruvate, orthophosphate dikinase: skT53_11930.
3. Phosphoenolpyruvate <=> Oxaloacetate. Reaction R00345 (ppc), as in step 1 of module M00168.
4. Oxaloacetate <=> (S)-Malate. Reaction R00342 (mdh), as in step 2 of module M00168.
5. (S)-Malate <=> Fumarate. (S)-Malate <=> Fumarate + H2O (R01082, EC 4.2.1.2). Catalysed by fumarate hydratase, class I: fumA (skT53_20040); fumarate hydratase subunit alpha: skT53_13750; fumarate hydratase subunit beta: fumX (skT53_13740); fumarate hydratase, class II: skT53_34060.
6. Fumarate <=> Succinate. Quinone + Succinate <=> Hydroquinone + Fumarate (R02164, EC 1.3.5.1). Catalysed by succinate dehydrogenase flavoprotein subunit: fdrA (skT53_22510); succinate dehydrogenase flavoprotein subunit: sdhA (skT53_34930); succinate dehydrogenase iron-sulfur subunit: sdhB (skT53_34940); succinate dehydrogenase cytochrome b subunit: sdhC (skT53_34920); succinate dehydrogenase iron-sulfur subunit: frdB (skT53_22520); succinate dehydrogenase subunit C: skT53_22500.
7. Succinate <=> Succinyl-CoA. ATP + Succinate + CoA <=> ADP + Orthophosphate + Succinyl-CoA (R00405, EC 6.2.1.5). Catalysed by succinyl-CoA synthetase alpha subunit: sucD (skT53_02330); succinyl-CoA synthetase beta subunit: sucC (skT53_02320).
8. Succinyl-CoA <=> 2-Oxoglutarate. 2 Reduced ferredoxin + Succinyl-CoA + CO2 + 2 H+ <=> 2 Oxidized ferredoxin + 2-Oxoglutarate + CoA (R01197, EC 1.2.7.11, 1.2.7.3). Catalysed by 2-oxoglutarate/2-oxoacid ferredoxin oxidoreductase subunit alpha: skT53_14120; 2-oxoglutarate/2-oxoacid ferredoxin oxidoreductase subunit beta: skT53_14130.
9. 2-Oxoglutarate <=> Isocitrate. Isocitrate + NADP+ <=> 2-Oxoglutarate + CO2 + NADPH + H+ (R00267, EC 1.1.1.42). Catalysed by isocitrate dehydrogenase: icd (skT53_30110).
10. Isocitrate <=> cis-Aconitate. Isocitrate <=> cis-Aconitate + H2O (R01900, EC 4.2.1.3). Catalysed by aconitate hydratase: citB (skT53_29910).
11. cis-Aconitate <=> Citrate. Citrate <=> cis-Aconitate + H2O (R01325, EC 4.2.1.3). Catalysed by aconitate hydratase: citB.
12. Citrate <=> (3S)-Citryl-CoA. Reaction R01322. No gene is listed for this step.
13. (3S)-Citryl-CoA <=> Oxaloacetate + Acetyl-CoA. Reaction R00354. No gene is listed for this step.

Dicarboxylate-hydroxybutyrate cycle (module M00374, partly present):
1. Acetyl-CoA <=> Pyruvate. Reaction R01196 (skT53_14120, skT53_14130), as in step 1 of module M00173.
2. Pyruvate <=> Phosphoenolpyruvate. Reaction R00199. No gene is listed for this step.
3. Phosphoenolpyruvate <=> Oxaloacetate. Reaction R00345 (ppc), as in step 1 of module M00168.
4. Oxaloacetate <=> (S)-Malate. Reaction R00342 (mdh), as in step 2 of module M00168.
5. (S)-Malate <=> Fumarate. Reaction R01082 (fumA, skT53_13750, fumX, skT53_34060), as in step 5 of module M00173.
6. Fumarate <=> Succinate. Reaction R02164 (fdrA, sdhA, sdhB, sdhC, frdB, skT53_22500), as in step 6 of module M00173.
7. Succinate <=> Succinyl-CoA. Reaction R00405 (sucD, sucC), as in step 7 of module M00173.
8. Succinyl-CoA <=> Succinate semialdehyde. Reaction R09280. No gene is listed for this step.
9. Succinate semialdehyde <=> 4-Hydroxybutanoic acid. Reaction R09281. No gene is listed for this step.
10. 4-Hydroxybutanoic acid <=> 4-Hydroxybutyryl-CoA. Reaction R09279. No gene is listed for this step.
11. 4-Hydroxybutyryl-CoA <=> Crotonoyl-CoA. 4-Hydroxybutyryl-CoA <=> Crotonoyl-CoA + H2O (R10782, EC 4.2.1.120). Catalysed by 4-hydroxybutyryl-CoA dehydratase / vinylacetyl-CoA-Delta-isomerase: skT53_09470.
12. Crotonoyl-CoA <=> (S)-3-Hydroxybutanoyl-CoA. Reaction R03026. No gene is listed for this step.
13. (S)-3-Hydroxybutanoyl-CoA <=> Acetoacetyl-CoA. (S)-3-Hydroxybutanoyl-CoA + NAD+ <=> Acetoacetyl-CoA + NADH + H+ (R01975, EC 1.1.1.35). Catalysed by 3-hydroxyacyl-CoA dehydrogenase: skT53_15810.
14. Acetoacetyl-CoA <=> Acetyl-CoA. 2 Acetyl-CoA <=> CoA + Acetoacetyl-CoA (R00238, EC 2.3.1.16, 2.3.1.9). Catalysed by acetyl-CoA C-acetyltransferase: thl_1 (skT53_04310), skT53_11210, skT53_12300, skT53_18240, mmgA (skT53_26210), skT53_27020, thl_2 (skT53_29940); acetyl-CoA acyltransferase: skT53_15800.

Catechol meta-cleavage, catechol => acetyl-CoA / 4-methylcatechol => propanoyl-CoA (module M00569, partly present):
1. Catechol <=> 2-Hydroxymuconate semialdehyde. Reaction R00816. No gene is listed for this step.
2. 2-Hydroxymuconate semialdehyde <=> 2-Hydroxymuconate. 2-Hydroxymuconate semialdehyde + NAD+ + H2O <=> 2-Hydroxymuconate + NADH + H+ (R02762, EC 1.2.1.85). Catalysed by aminomuconate-semialdehyde/2-hydroxymuconate-6-semialdehyde dehydrogenase: skT53_33740.
3. 2-Hydroxymuconate <=> gamma-Oxalocrotonate (R03966, EC 5.3.2.6). Catalysed by 4-oxalocrotonate tautomerase: skT53_33790.
4. gamma-Oxalocrotonate <=> 2-Hydroxy-2,4-pentadienoate. gamma-Oxalocrotonate <=> 2-Hydroxy-2,4-pentadienoate + CO2 (R02602, EC 4.1.1.77). Catalysed by 2-oxo-3-hexenedioate decarboxylase: skT53_33780.
5. 2-Hydroxy-2,4-pentadienoate <=> 4-Hydroxy-2-oxopentanoate. 2-Hydroxy-2,4-pentadienoate + H2O <=> 4-Hydroxy-2-oxopentanoate (R02601, EC 4.2.1.80). Catalysed by 2-keto-4-pentenoate hydratase: skT53_33750.
6. 4-Hydroxy-2-oxopentanoate <=> Pyruvate + Acetaldehyde. Acetaldehyde + Pyruvate <=> 4-Hydroxy-2-oxopentanoate (R00750, EC 4.1.3.39). Catalysed by 4-hydroxy 2-oxovalerate aldolase: skT53_33770.
7. Acetaldehyde <=> Acetyl-CoA. Reaction R00228. No gene is listed for this step.
8. New starting compound: 4-Methylcatechol <=> 2-Hydroxy-5-methyl-cis,cis-muconic semialdehyde. Reaction R05295. No gene is listed for this step.
9. 2-Hydroxy-5-methyl-cis,cis-muconic semialdehyde <=> 2-Hydroxy-5-methyl-cis,cis-muconate. 2-Hydroxy-5-methyl-cis,cis-muconic semialdehyde + NAD+ + H2O <=> 2-Hydroxy-5-methyl-cis,cis-muconate + NADH + H+ (R05353, EC 1.2.1.85). Catalysed by aminomuconate-semialdehyde/2-hydroxymuconate-6-semialdehyde dehydrogenase: skT53_33740.
10. 2-Hydroxy-5-methyl-cis,cis-muconate <=> 2-Oxo-5-methyl-cis-muconate (R05389, EC 5.3.2.6). Catalysed by 4-oxalocrotonate tautomerase: skT53_33790.
11. 2-Oxo-5-methyl-cis-muconate <=> 2-Hydroxy-cis-hex-2,4-dienoate. 2-Oxo-5-methyl-cis-muconate <=> 2-Hydroxy-cis-hex-2,4-dienoate + CO2 (R05374, EC 4.1.1.77). Catalysed by 2-oxo-3-hexenedioate decarboxylase: skT53_33780.
12. 2-Hydroxy-cis-hex-2,4-dienoate <=> 4-Hydroxy-2-oxohexanoic acid. Reaction R05864. No gene is listed for this step.
13. 4-Hydroxy-2-oxohexanoic acid <=> Pyruvate + Propanal. Reaction R05298. No gene is listed for this step.
14. Propanal <=> Propanoyl-CoA. Reaction R09097. No gene is listed for this step.

Formaldehyde assimilation, serine pathway (module M00346, partly present):
1. Glycine <=> L-Serine. 5,10-Methylenetetrahydrofolate + Glycine + H2O <=> Tetrahydrofolate + L-Serine (R00945, EC 2.1.2.1). Catalysed by glycine hydroxymethyltransferase: skT53_26540.
2. L-Serine <=> Hydroxypyruvate. L-Serine + Glyoxylate <=> Hydroxypyruvate + Glycine (R00588, EC 2.6.1.45). Catalysed by alanine-glyoxylate transaminase / serine-glyoxylate transaminase / serine-pyruvate transaminase: skT53_08750.
3. Hydroxypyruvate <=> D-Glycerate. D-Glycerate + NAD+ <=> Hydroxypyruvate + NADH + H+ (R01388, EC 1.1.1.26, 1.1.1.81). Catalysed by glyoxylate reductase: skT53_12500, skT53_15650; glyoxylate/hydroxypyruvate/2-ketogluconate reductase: skT53_32870.
4. D-Glycerate <=> 2-Phospho-D-glycerate. D-Glycerate + ATP <=> 2-Phospho-D-glycerate + ADP (R08572, EC 2.7.1.165). Catalysed by glycerate 2-kinase: glxK (skT53_30310).
5. 2-Phospho-D-glycerate <=> Phosphoenolpyruvate. 2-Phospho-D-glycerate <=> Phosphoenolpyruvate + H2O (R00658, EC 4.2.1.11). Catalysed by enolase 1/2/3: eno (skT53_19260).
6. Phosphoenolpyruvate <=> Oxaloacetate. Reaction R00345 (ppc), as in step 1 of module M00168.
7. Oxaloacetate <=> (S)-Malate. Reaction R00342 (mdh), as in step 2 of module M00168.
8. (S)-Malate <=> L-Malyl-CoA. Reaction R01256. No gene is listed for this step.
9. L-Malyl-CoA <=> Glyoxylate. Reaction R00473. No gene is listed for this step.
10. Glyoxylate <=> Glycine. Reaction R00588 (skT53_08750), as in step 2 of module M00346.

Methylcitrate cycle (module M00982, partly present):
1. Oxaloacetate + Propanoyl-CoA <=> 2-Methylcitrate. 2-Methylcitrate + CoA <=> Propanoyl-CoA + Oxaloacetate + H2O (R00931, EC 2.3.3.5). Catalysed by 2-methylcitrate synthase: citZ (skT53_30420).
2. 2-Methylcitrate <=> 2-Methyl-trans-aconitate. Reaction R11263. No gene is listed for this step.
3. 2-Methyl-trans-aconitate <=> (Z)-But-2-ene-1,2,3-tricarboxylate (R11264, EC 5.3.3.-). Catalysed by 2-methylaconitate isomerase: skT53_17460.
4. (Z)-But-2-ene-1,2,3-tricarboxylate <=> (2S,3R)-3-Hydroxybutane-1,2,3-tricarboxylate. (2S,3R)-3-Hydroxybutane-1,2,3-tricarboxylate <=> (Z)-But-2-ene-1,2,3-tricarboxylate + H2O (R04425, EC 4.2.1.99). Catalysed by aconitate hydratase A / 2-methylisocitrate dehydratase: citB.
5. (2S,3R)-3-Hydroxybutane-1,2,3-tricarboxylate <=> Succinate. (2S,3R)-3-Hydroxybutane-1,2,3-tricarboxylate <=> Pyruvate + Succinate (R00409, EC 4.1.3.30). Catalysed by isocitrate/methylisocitrate lyase: skT53_26030.
6. Succinate <=> Fumarate. Reaction R02164 (fdrA, sdhA, sdhB, sdhC, frdB, skT53_22500), as in step 6 of module M00173.
7. Fumarate <=> (S)-Malate. Reaction R01082 (fumA, skT53_13750, fumX, skT53_34060), as in step 5 of module M00173.
8. (S)-Malate <=> Oxaloacetate. Reaction R00342 (mdh), as in step 2 of module M00168.

Homoprotocatechuate degradation, homoprotocatechuate => 2-oxohept-3-enedioate (module M00533, partly present):
1. 3,4-Dihydroxyphenylacetate <=> 2-Hydroxy-5-carboxymethylmuconate semialdehyde. 3,4-Dihydroxyphenylacetate + Oxygen <=> 2-Hydroxy-5-carboxymethylmuconate semialdehyde (R03303, EC 1.13.11.15). Catalysed by 3,4-dihydroxyphenylacetate 2,3-dioxygenase: hpcB (skT53_33690).
2. 2-Hydroxy-5-carboxymethylmuconate semialdehyde <=> 5-Carboxymethyl-2-hydroxymuconate. 2-Hydroxy-5-carboxymethylmuconate semialdehyde + NAD+ + H2O <=> 5-Carboxymethyl-2-hydroxymuconate + NADH + H+ (R04418, EC 1.2.1.60). Catalysed by 5-carboxymethyl-2-hydroxymuconic-semialdehyde dehydrogenase: skT53_05550.
3. 5-Carboxymethyl-2-hydroxymuconate <=> 5-Carboxy-2-oxohept-3-enedioate. Reaction R04379. No gene is listed for this step.
4. 5-Carboxy-2-oxohept-3-enedioate <=> 2-Hydroxyhepta-2,4-dienedioate. 5-Carboxy-2-oxohept-3-enedioate <=> 2-Hydroxyhepta-2,4-dienedioate + CO2 (R04380, EC 4.1.1.68). Catalysed by 5-oxopent-3-ene-1,2,5-tricarboxylate decarboxylase / 2-hydroxyhepta-2,4-diene-1,7-dioate isomerase: skT53_05540.
5. 2-Hydroxyhepta-2,4-dienedioate <=> 2-Oxohept-3-enedioate. 2-Oxohept-3-enedioate <=> 2-Hydroxyhepta-2,4-dienedioate (R04134, EC 5.3.3.-). Catalysed by 5-oxopent-3-ene-1,2,5-tricarboxylate decarboxylase / 2-hydroxyhepta-2,4-diene-1,7-dioate isomerase: skT53_05540.

Sulfur oxidation, tetrathionate intermediate (S4I) pathway, thiosulfate => sulfur + sulfate + thiosulfate (module M00984, partly present):
1. Thiosulfate <=> Tetrathionate. 2 Thiosulfate + Decylubiquinone <=> Tetrathionate + Decylubiquinol (R07177, EC 1.8.5.2). Catalysed by thiosulfate dehydrogenase (quinone) large subunit: skT53_01600. Alternatively: 2 Thiosulfate + 2 Ferricytochrome c <=> Tetrathionate + 2 Ferrocytochrome c (R00029, EC 1.8.2.2). Catalysed by thiosulfate dehydrogenase: skT53_32540.
2. Tetrathionate <=> Sulfur + Thiosulfate + Sulfate. Reaction R13400. No gene is listed for this step.

Further reactions:
Acetyl-CoA <=> Malonyl-CoA. ATP + Acetyl-CoA + HCO3- <=> ADP + Orthophosphate + Malonyl-CoA (R00742, EC 6.4.1.2). Catalysed by acetyl-CoA carboxylase, biotin carboxylase subunit: accC (skT53_09060), accC2 (skT53_11290); acetyl-CoA carboxylase carboxyl transferase subunit alpha: accA (skT53_30060); acetyl-CoA carboxylase carboxyl transferase subunit beta: accD (skT53_30050); acetyl-CoA carboxylase biotin carboxyl carrier protein: skT53_09070, accB_1 (skT53_10950), accB_2 (skT53_11280).
Propenoyl-CoA <=> Propanoyl-CoA. Propanoyl-CoA + NADP+ <=> Propenoyl-CoA + NADPH + H+ (R00919, EC 1.3.1.-). Catalysed by acrylyl-CoA reductase (NADPH): yhfP (skT53_29920).
Propanoyl-CoA <=> (S)-Methylmalonyl-CoA. ATP + Propanoyl-CoA + HCO3- <=> ADP + Orthophosphate + (S)-Methylmalonyl-CoA (R01859, EC 6.4.1.3). Catalysed by propionyl-CoA carboxylase beta subunit: skT53_08260.
(S)-Methylmalonyl-CoA <=> (R)-Methylmalonyl-CoA. (R)-Methylmalonyl-CoA <=> (S)-Methylmalonyl-CoA (R02765, EC 5.1.99.1). Catalysed by methylmalonyl-CoA/ethylmalonyl-CoA epimerase: skT53_08270.
(R)-Methylmalonyl-CoA <=> Succinyl-CoA (R00833, EC 5.4.99.2). Catalysed by methylmalonyl-CoA mutase, N-terminal domain: skT53_06840, skT53_08290; methylmalonyl-CoA mutase, C-terminal domain: skT53_06850, skT53_08280.
(2S)-Ethylmalonyl-CoA <=> (2R)-Ethylmalonyl-CoA (R09979, EC 5.1.99.1). Catalysed by methylmalonyl-CoA/ethylmalonyl-CoA epimerase: skT53_08270.
Oxaloacetate + Acetyl-CoA <=> Citrate. Citrate + CoA <=> Acetyl-CoA + H2O + Oxaloacetate (R00351, EC 2.3.3.1, 2.3.3.5). Catalysed by citrate synthase: citZ.
Isocitrate <=> Oxalosuccinate. Isocitrate + NADP+ <=> Oxalosuccinate + NADPH + H+ (R01899, EC 1.1.1.42). Catalysed by isocitrate dehydrogenase: icd.
Oxalosuccinate <=> 2-Oxoglutarate. Oxalosuccinate <=> 2-Oxoglutarate + CO2 (R00268, EC 1.1.1.42). Catalysed by isocitrate dehydrogenase: icd.
2-Oxoglutarate <=> L-Glutamate. L-Glutamate + NADP+ + H2O <=> 2-Oxoglutarate + Ammonia + NADPH + H+ (R00248, EC 1.4.1.13). Catalysed by glutamate synthase (NADPH) large chain: gltS (skT53_03190), skT53_25700; glutamate synthase (NADPH) small chain: gltD (skT53_25710).
(S)-2-Hydroxyglutarate <=> 2-Oxoglutarate. (S)-2-Hydroxyglutarate + Quinone <=> 2-Oxoglutarate + Hydroquinone (R12217, EC 1.1.5.13). Catalysed by (S)-2-hydroxyglutarate dehydrogenase: skT53_26930.
2-(1,2-Epoxy-1,2-dihydrophenyl)acetyl-CoA <=> 2-Oxepin-2(3H)-ylideneacetyl-CoA (R09837, EC 5.3.3.18). Catalysed by 2-(1,2-epoxy-1,2-dihydrophenyl)acetyl-CoA isomerase: skT53_16400, skT53_29610.
3-Oxo-5,6-dehydrosuberyl-CoA <=> 5-Carboxy-2-pentenoyl-CoA. 3-Oxo-5,6-dehydrosuberyl-CoA + CoA <=> 5-Carboxy-2-pentenoyl-CoA + Acetyl-CoA (R09839, EC 2.3.1.223). Catalysed by 2-(1,2-epoxy-1,2-dihydrophenyl)acetyl-CoA isomerase: skT53_16400, skT53_29610.
(3S)-3-Hydroxyadipyl-CoA <=> 3-Oxoadipyl-CoA. (3S)-3-Hydroxyadipyl-CoA + NAD+ <=> 3-Oxoadipyl-CoA + NADH + H+ (R06941, EC 1.1.1.157). Catalysed by 3-hydroxybutyryl-CoA dehydrogenase: skT53_18060, skT53_18270, skT53_18310, hbd (skT53_26220).
3-Oxoadipyl-CoA <=> Succinyl-CoA. Succinyl-CoA + Acetyl-CoA <=> CoA + 3-Oxoadipyl-CoA (R00829, EC 2.3.1.16). Catalysed by acetyl-CoA acyltransferase: skT53_15800.
Acetate <=> Acetyl-CoA. ATP + Acetate + CoA <=> AMP + Diphosphate + Acetyl-CoA (R00235, EC 6.2.1.1). Catalysed by acetyl-CoA synthetase: acs_1 (skT53_12970), acsA_1 (skT53_13220), acsA_2 (skT53_22450), acs_2 (skT53_26440), acsA_3 (skT53_34360), acsA_4 (skT53_34700).
10-Formyltetrahydrofolate <=> 5,10-Methenyltetrahydrofolate. 5,10-Methenyltetrahydrofolate + H2O <=> 10-Formyltetrahydrofolate + H+ (R01655, EC 3.5.4.9). Catalysed by methylenetetrahydrofolate dehydrogenase (NADP+) / methenyltetrahydrofolate cyclohydrolase: folD (skT53_08990).
5,10-Methenyltetrahydrofolate <=> 5,10-Methylenetetrahydrofolate. 5,10-Methylenetetrahydrofolate + NADP+ <=> 5,10-Methenyltetrahydrofolate + NADPH (R01220, EC 1.5.1.5). Catalysed by methylenetetrahydrofolate dehydrogenase (NADP+) / methenyltetrahydrofolate cyclohydrolase: folD.
5,10-Methylenetetrahydrofolate <=> 5-Methyltetrahydrofolate. 5-Methyltetrahydrofolate + NAD+ <=> 5,10-Methylenetetrahydrofolate + NADH + H+ (R07168, EC 1.5.1.54). Catalysed by methylenetetrahydrofolate reductase (NADH): skT53_34810.
Cadaverine <=> 5-Aminopentanal. Cadaverine + 2-Oxoglutarate <=> 5-Aminopentanal + L-Glutamate (R12214, EC 2.6.1.82). Catalysed by putrescine aminotransferase: argD_2 (skT53_34780).
Maleic acid <=> Fumarate (R01087, EC 5.2.1.1). Catalysed by maleate isomerase: maiA (skT53_20680).
Phosphoenolpyruvate <=> (2R)-O-Phospho-3-sulfolactate. (2R)-O-Phospho-3-sulfolactate <=> Sulfite + Phosphoenolpyruvate (R07476, EC 4.4.1.19). Catalysed by phosphosulfolactate synthase: skT53_03360.
(2R)-3-Sulfolactate <=> 3-Sulfopyruvate. (2R)-3-Sulfolactate + NAD+ <=> 3-Sulfopyruvate + NADH + H+ (R07136, EC 1.1.1.37). Catalysed by malate dehydrogenase: mdh.
D-Glyceraldehyde <=> D-Glycerate. D-Glyceraldehyde + H2O + Oxidized ferredoxin <=> D-Glycerate + H+ + Reduced ferredoxin (R08571, EC 1.2.7.5). Catalysed by aldehyde:ferredoxin oxidoreductase: skT53_04730, skT53_22090.
p-Cumate <=> cis-2,3-Dihydroxy-2,3-dihydro-p-cumate. p-Cumate + Oxygen + NADH + H+ <=> cis-2,3-Dihydroxy-2,3-dihydro-p-cumate + NAD+ (R05247, EC 1.14.12.25). Catalysed by p-cumate 2,3-dioxygenase subunit beta: skT53_01990.
cis-2,3-Dihydroxy-2,3-dihydro-p-cumate <=> 2,3-Dihydroxy-p-cumate. cis-2,3-Dihydroxy-2,3-dihydro-p-cumate + NAD+ <=> 2,3-Dihydroxy-p-cumate + NADH + H+ (R05240, EC 1.3.1.58). Catalysed by 2,3-dihydroxy-2,3-dihydro-p-cumate dehydrogenase: skT53_02000.
2,3-Dihydroxy-p-cumate <=> 2-Hydroxy-3-carboxy-6-oxo-7-methylocta-2,4-dienoate. 2,3-Dihydroxy-p-cumate + Oxygen <=> 2-Hydroxy-3-carboxy-6-oxo-7-methylocta-2,4-dienoate (R05248, EC 1.13.11.-). Catalysed by 2,3-dihydroxy-p-cumate/2,3-dihydroxybenzoate 3,4-dioxygenase: skT53_01960.
L-Ribulose 5-phosphate <=> D-Xylulose 5-phosphate (R05850, EC 5.1.3.4). Catalysed by L-ribulose-5-phosphate 4-epimerase: skT53_32720.
D-Altronate <=> 2-Dehydro-3-deoxy-D-gluconate. D-Altronate <=> 2-Dehydro-3-deoxy-D-gluconate + H2O (R01540, EC 4.2.1.7). Catalysed by altronate dehydratase small subunit: skT53_25870; altronate dehydratase large subunit: skT53_25880.
